AGORA2 Lactobacillus salivarius CECT 5713: Reactions with no subsystem
Organism: Lactobacillus salivarius CECT 5713
2 reactions and 1 gene.

reaction | equation | compartment | EC | gene rule | PMID
DHDOAGE: dTDP-4-dehydro-6-deoxy-alpha-D-glucose 3-epimerase | dTDP-4-dehydro-6-deoxy-alpha-D-glucose(2-) <=> dTDP-4-oxo-6-deoxy-D-allose | cytoplasm | - | WP_014568454.1 | -
bio1 | 0.0030965 10-Formyltetrahydrofolate + 0.0030965 2-Demethylmenaquinone 8 + 0.0030965 5-Methyltetrahydrofolate + 0.0030965 acyl carrier protein + 0.025011 Peptidoglycan polymer (n subunits) + 0.0030965 Adenosylcobalamin + 0.42793 L-alanine + 0.0030965 S-Adenosyl-L-methionine + 0.2467 L-arginine + 0.20083 L-asparagine + 0.20083 L-aspartate + 40.1102 ATP + 0.0030965 calcium(2+) + 0.0030965 Chloride + 0.010648 cardiolipin (tetraoctadecanoyl, n-C18:0) + 0.010648 cardiolipin (14-methyl-hexadecanoyl, anteiso-C17) + 0.010648 cardiolipin (15-methyl-hexadecanoyl, iso-C17) + 0.0030965 CoA + 0.0030965 Co2+ + 0.084104 CTP + 0.0030965 Cu2+ + 0.076147 L-cysteine + 0.021439 dATP + 0.010608 dCTP + 0.010608 dGTP + DNA replication + 0.021439 dTTP + 0.0030965 FAD + 0.0030965 Fe2+ + 0.0030965 Fe3+ + 0.21909 L-glutamine + 0.21909 L-glutamate + 0.50987 Glycine + 0.001806 glycerol teichoic acid (n=45), linked, unsubstituted + 0.001806 glycerol teichoic acid (n=45), linked, D-ala substituted + 0.001806 glycerol teichoic acid (n=45), linked, glucose substituted + 0.0030965 Reduced glutathione + 0.13541 GTP + 35.5403 H2O + 0.079264 L-histidine + 0.2418 L-isoleucine + 0.0030965 potassium + 0.37539 L-leucine + 0.28544 L-lysine + 0.1278 L-methionine + 0.0030965 magnesium + 0.0030965 Mn2+ + 0.0030965 Menaquinone 8 + 0.0030965 NAD+ + 0.0030965 NADP+ + 0.010648 phosphatidylethanolamine (dioctadecanoyl, n-C18:0) + 0.010648 Phosphatidylethanolamine (14-methyl-hexadecanoyl, anteiso-C17) + 0.010648 Phosphatidylethanolamine (15-methyl-hexadecanoyl, iso-C17) + 0.010648 Phosphatidylglycerol (dioctadecanoyl, n-C18:0) + 0.010648 Phosphatidylglycerol (14-methyl-hexadecanoyl, anteiso-C17) + 0.010648 Phosphatidylglycerol (15-methyl-hexadecanoyl, iso-C17) + 0.15452 L-phenylalanine + 0.0030965 Protoheme + 0.18435 L-proline + Protein biosynthesis + 0.0030965 Putrescine + 0.0030965 Pyridoxal 5-phosphate + 0.0030965 Ubiquinone-8 + 0.0030965 Riboflavin + RNA transcription + 0.17946 L-serine + 0.0030965 Siroheme + 0.0030965 sulfate + 0.0030965 Spermidine + 0.001885 minor teichoic acid (acetylgalactosamine glucose phosphate, n=30) + 0.0030965 5,6,7,8-Tetrahydrofolate + 0.0030965 Thiamine diphosphate + 0.21107 L-threonine + 0.047202 L-tryptophan + 0.12068 L-tyrosine + 0.025011 Undecaprenyl diphosphate + 0.001806 UDP-D-glucuronate + 0.090832 UTP + 0.35223 L-valine + 0.0030965 Zinc => 0.025011 Peptidoglycan polymer (n-1 subunits) + 40 ADP + 0.0030965 apoprotein + Produced biomass + 0.0030965 Cobinamide + 0.0030965 5,6-Dimethylbenzimidazole + 40 H+ + 39.9969 phosphate + 0.48461 Diphosphate | cytoplasm | - | - | -